2702.157 (emmamglass/Gardnerella_Pangenome): Porphyrin and chlorophyll metabolism
Organism: Gardnerella vaginalis
10 reactions and 12 genes.
The model file names no subsystems; reactions are grouped by the subsystem or pathway that their identifiers have in BiGG, VMH, KEGG or MetaCyc, so a group may be only a fragment of its pathway.
Gene identifiers with a prefix, such as ckp:ckrop_1905, appear to be sequence matches in KEGG and can belong to other species.

reaction | equation | compartment | EC | gene rule | PMID
rxn38136_c: (S)-4-Amino-5-oxopentanoate 4,5-aminomutase | L-Glutamate1-semialdehyde <=> 5-Aminolevulinate | cytosol | 5.4.3.8 | ckp:ckrop_1905 | -
rxn07587_c: S-Adenosyl-L-Methionine:Cobalt-Precorrin-5B (C1)-Methyltransferase | S-Adenosyl-L-methionine + Cobalt-precorrin 5B <=> S-Adenosyl-homocysteine + Cobalt-precorrin 6 + H+ | cytosol | 2.1.1.195 | fpra:CG447_11805 or fpr:FP2_02770 or pth:PTH_0951 | -
rxn32318_c: Coproporphyrinogen-Iii:S-Adenosyl-L-Methionine Oxidoreductase(Decarboxylating) | CoproporphyrinogenIII + 2 S-Adenosyl-L-methionine <=> 2 CO2 + 2 L-Methionine + ProtoporphyrinogenIX + 2 5'-Deoxyadenosine | cytosol | 1.3.98.3, 1.3.99.22 | dfo:Dform_00671 | -
rxn38539_c: Magnesium-protoporphyrin IX chelatase | Mg + Protoporphyrin + H2O + ATP <=> Mg-protoporphyrin IX + ADP + Phosphate + 3 H+ | cytosol | 6.6.1.1 | ssan:NX02_18490 or mka:MK0192 | -
rxn11665_c: rxn11665 | Mg-Protoporphyrin IX 13-monomethyl ester + H2O + A <=> 13(1)-Hydroxy-Mg-protoporphyrin IX 13-monomethyl ester + AH2 | cytosol | - | cyj:Cyan7822_3999 | -
rxn11666_c: rxn11666 | 13(1)-Hydroxy-Mg-protoporphyrin IX 13-monomethyl ester + A <=> 13(1)-Oxo-Mg-protoporphyrin IX 13-monomethyl ester + AH2 | cytosol | - | cyj:Cyan7822_3999 | -
rxn11667_c: rxn11667 | 13(1)-Oxo-Mg-protoporphyrin IX 13-monomethyl ester + A <=> Divinylprotochlorophyllide + AH2 | cytosol | - | cyj:Cyan7822_3999 | -
rxn03540_c: adenosylcobyric acid synthase (glutamine-hydrolysing) | Adenosyl cobyrinate diamide + 4 H2O + 4 ATP + 4 L-Glutamine <=> Adenosylcobyric acid + 4 ADP + 4 Phosphate + 4 L-Glutamate + 4 H+ | cytosol | 6.3.5.10 | dho:Dia5BBH33_09520 | -
rxn32256_c: Glutamate--Trna Ligase | tRNA-Glu + ATP + L-Glutamate <=> L-Glutamyl-tRNA-Glu + PPi + AMP + H+ | cytosol | 6.1.1.17, 6.1.1.24 | gva:HMPREF0424_0201 or bast:BAST_1520 | -
rxn37661_c: Anaerobic Cobalt Chelatase | Co2+ + Sirohydrochlorin <=> Cobalt-precorrin 2 + 2 H+ | cytosol | 4.99.1.3 | kal:KALB_1452 | -